A KEGG organism pathway
Organism: Mannheimia bovis (Prokaryotes > Bacteria > other Gammaproteobacteria > Mannheimia)
The steps and any description are KEGG's general ones. This genome's genes are matched to them by orthology.

## Reaction sequence 1
Step 1: L-Glutamate => L-Glutamyl-tRNA(Glu). tRNA(Glu) + L-Glutamate + ATP <=> L-Glutamyl-tRNA(Glu) + Diphosphate + AMP (R05578, EC 6.1.1.17). Catalysed by glutamyl-tRNA synthetase: gltX (ICJ55_00330).
Step 2: L-Glutamyl-tRNA(Glu) => (S)-4-Amino-5-oxopentanoate. L-Glutamyl-tRNA(Glu) + NADPH + H+ <=> (S)-4-Amino-5-oxopentanoate + tRNA(Glu) + NADP+ (R04109, EC 1.2.1.70). Catalysed by glutamyl-tRNA reductase: ICJ55_09080.
Step 3: (S)-4-Amino-5-oxopentanoate => 5-Aminolevulinate. 5-Aminolevulinate <=> (S)-4-Amino-5-oxopentanoate (R02272, EC 5.4.3.8). Catalysed by glutamate-1-semialdehyde 2,1-aminomutase: hemL (ICJ55_01390).
Step 4: 5-Aminolevulinate => Porphobilinogen. 2 5-Aminolevulinate <=> Porphobilinogen + 2 H2O (R00036, EC 4.2.1.24). Catalysed by porphobilinogen synthase: hemB (ICJ55_01320).
Step 5: Porphobilinogen => Hydroxymethylbilane. 4 Porphobilinogen + H2O <=> Hydroxymethylbilane + 4 Ammonia (R00084, EC 2.5.1.61). Catalysed by hydroxymethylbilane synthase: hemC (ICJ55_05855).
Step 6: Hydroxymethylbilane => Uroporphyrinogen III. Hydroxymethylbilane <=> Uroporphyrinogen III + H2O (R03165, EC 4.2.1.75). Catalysed by uroporphyrinogen-III synthase: ICJ55_05860.
Step 7: Uroporphyrinogen III => Coproporphyrinogen III. Uroporphyrinogen III <=> Coproporphyrinogen III + 4 CO2 (R03197, EC 4.1.1.37). Catalysed by uroporphyrinogen decarboxylase: hemE (ICJ55_00265).
Step 8: Coproporphyrinogen III => Protoporphyrinogen IX. Coproporphyrinogen III + 2 S-Adenosyl-L-methionine <=> Protoporphyrinogen IX + 2 CO2 + 2 L-Methionine + 2 5'-Deoxyadenosine (R06895, EC 1.3.98.3). Catalysed by oxygen-independent coproporphyrinogen III oxidase: hemN (ICJ55_09375).
Step 9: Protoporphyrinogen IX => Protoporphyrin. Protoporphyrinogen IX + 3 Quinone <=> Protoporphyrin + 3 Hydroquinone (R09489, EC 1.3.5.3). Catalysed by menaquinone-dependent protoporphyrinogen oxidase: hemG (ICJ55_02565).
Step 10: Protoporphyrin => Heme. Protoporphyrin + Fe2+ <=> Heme + 2 H+ (R00310, EC 4.98.1.1). Catalysed by protoporphyrin/coproporphyrin ferrochelatase: hemH (ICJ55_01235).

## Reaction sequence 2
Step 1: Chorismate <=> Isochorismate (R01717, EC 5.4.4.2). Catalysed by menaquinone-specific isochorismate synthase: ICJ55_05300.
Step 2: Isochorismate => 2-Succinyl-5-enolpyruvyl-6-hydroxy-3-cyclohexene-1-carboxylate. Isochorismate + 2-Oxoglutarate <=> 2-Succinyl-5-enolpyruvyl-6-hydroxy-3-cyclohexene-1-carboxylate + CO2 (R08165, EC 2.2.1.9). Catalysed by 2-succinyl-5-enolpyruvyl-6-hydroxy-3-cyclohexene-1-carboxylate synthase: ICJ55_02935.
Step 3: 2-Succinyl-5-enolpyruvyl-6-hydroxy-3-cyclohexene-1-carboxylate => (1R,6R)-6-Hydroxy-2-succinylcyclohexa-2,4-diene-1-carboxylate. 2-Succinyl-5-enolpyruvyl-6-hydroxy-3-cyclohexene-1-carboxylate <=> (1R,6R)-6-Hydroxy-2-succinylcyclohexa-2,4-diene-1-carboxylate + Pyruvate (R08166, EC 4.2.99.20). Catalysed by 2-succinyl-6-hydroxy-2,4-cyclohexadiene-1-carboxylate synthase: menH (ICJ55_02930).
Step 4: (1R,6R)-6-Hydroxy-2-succinylcyclohexa-2,4-diene-1-carboxylate => 2-Succinylbenzoate. 2-Succinylbenzoate + H2O <=> (1R,6R)-6-Hydroxy-2-succinylcyclohexa-2,4-diene-1-carboxylate (R04031, EC 4.2.1.113). Catalysed by o-succinylbenzoate synthase: menC (ICJ55_09355).
Step 5: 2-Succinylbenzoate => 2-Succinylbenzoyl-CoA. ATP + 2-Succinylbenzoate + CoA <=> AMP + Diphosphate + 2-Succinylbenzoyl-CoA (R04030, EC 6.2.1.26). Catalysed by o-succinylbenzoate---CoA ligase: menE (ICJ55_08365).
Step 6: 2-Succinylbenzoyl-CoA => 1,4-Dihydroxy-2-naphthoyl-CoA. 2-Succinylbenzoyl-CoA <=> 1,4-Dihydroxy-2-naphthoyl-CoA + H2O (R07263, EC 4.1.3.36). Catalysed by naphthoate synthase: menB (ICJ55_03730).
Step 7: 1,4-Dihydroxy-2-naphthoyl-CoA => 1,4-Dihydroxy-2-naphthoate. 1,4-Dihydroxy-2-naphthoyl-CoA + H2O <=> 1,4-Dihydroxy-2-naphthoate + CoA (R07262, EC 3.1.2.28). Catalysed by 1,4-dihydroxy-2-naphthoyl-CoA hydrolase: ICJ55_03170.
Step 8: 1,4-Dihydroxy-2-naphthoate + all-trans-Polyprenyl diphosphate => Demethylmenaquinol. all-trans-Polyprenyl diphosphate + 1,4-Dihydroxy-2-naphthoate <=> Demethylmenaquinol + Diphosphate + CO2 (R10757, EC 2.5.1.74). Catalysed by 1,4-dihydroxy-2-naphthoate polyprenyltransferase: ICJ55_01090.
Step 9: Demethylmenaquinol => Menaquinol. Demethylmenaquinol + S-Adenosyl-L-methionine <=> Menaquinol + S-Adenosyl-L-homocysteine (R09736, EC 2.1.1.163). Catalysed by demethylmenaquinone methyltransferase / 2-methoxy-6-polyprenyl-1,4-benzoquinol methylase: ubiE (ICJ55_01350).

## Reaction sequence 3
Step 1: Chorismate <=> 4-Hydroxybenzoate. 4-Hydroxybenzoate + Pyruvate <=> Chorismate (R01302, EC 4.1.3.40). Catalysed by chorismate lyase: ICJ55_02345.
Step 2: 4-Hydroxybenzoate + all-trans-Polyprenyl diphosphate => 4-Hydroxy-3-polyprenylbenzoate. all-trans-Polyprenyl diphosphate + 4-Hydroxybenzoate <=> 4-Hydroxy-3-polyprenylbenzoate + Diphosphate (R05000, EC 2.5.1.39). Catalysed by 4-hydroxybenzoate polyprenyltransferase: ubiA (ICJ55_06745).
Step 3: 4-Hydroxy-3-polyprenylbenzoate => 2-Polyprenylphenol. 2-Polyprenylphenol + CO2 <=> 4-Hydroxy-3-polyprenylbenzoate (R04985, EC 4.1.1.98). Catalysed by 4-hydroxy-3-polyprenylbenzoate decarboxylase: ubiD (ICJ55_00475); flavin prenyltransferase: ICJ55_08170.
Step 4: 2-Polyprenylphenol => 2-Polyprenyl-6-hydroxyphenol. 2-Polyprenylphenol + NADPH + H+ + Oxygen <=> 2-Polyprenyl-6-hydroxyphenol + NADP+ + H2O (R08768, EC 1.14.13.240). Catalysed by 2-polyprenylphenol 6-hydroxylase: ICJ55_10175.
Step 5: 2-Polyprenyl-6-hydroxyphenol => 2-Polyprenyl-6-methoxyphenol. 2-Polyprenyl-6-hydroxyphenol + S-Adenosyl-L-methionine <=> 2-Polyprenyl-6-methoxyphenol + S-Adenosyl-L-homocysteine (R08769, EC 2.1.1.222). Catalysed by 2-polyprenyl-6-hydroxyphenyl methylase / 3-demethylubiquinone-9 3-methyltransferase: ubiG (ICJ55_05520).
Step 6: 2-Polyprenyl-6-methoxyphenol => 2-Methoxy-6-all-trans-polyprenyl-1,4-benzoquinol. 2-Polyprenyl-6-methoxyphenol + Oxygen <=> 2-Methoxy-6-all-trans-polyprenyl-1,4-benzoquinol + H2O (R12658, EC 1.14.13.-). Catalysed by 2-octaprenyl-6-methoxyphenol hydroxylase: ubiH (ICJ55_09760).
Step 7: 2-Methoxy-6-all-trans-polyprenyl-1,4-benzoquinol => 5-Methoxy-2-methyl-3-(all-trans-polyprenyl)benzene-1,4-diol. S-Adenosyl-L-methionine + 2-Methoxy-6-all-trans-polyprenyl-1,4-benzoquinol <=> S-Adenosyl-L-homocysteine + 5-Methoxy-2-methyl-3-(all-trans-polyprenyl)benzene-1,4-diol (R09737, EC 2.1.1.201). Catalysed by demethylmenaquinone methyltransferase / 2-methoxy-6-polyprenyl-1,4-benzoquinol methylase: ubiE.
Step 8: 5-Methoxy-2-methyl-3-(all-trans-polyprenyl)benzene-1,4-diol => 3-Demethylubiquinol. 5-Methoxy-2-methyl-3-(all-trans-polyprenyl)benzene-1,4-diol + Reduced acceptor + Oxygen <=> 3-Demethylubiquinol + Acceptor + H2O (R12067, EC 1.14.99.60). Catalysed by 3-demethoxyubiquinol 3-hydroxylase: ICJ55_02915.
Step 9: 3-Demethylubiquinol => Ubiquinol. S-Adenosyl-L-methionine + 3-Demethylubiquinol <=> S-Adenosyl-L-homocysteine + Ubiquinol (R12657, EC 2.1.1.64). Catalysed by 2-polyprenyl-6-hydroxyphenyl methylase / 3-demethylubiquinone-9 3-methyltransferase: ubiG.

## Reaction sequence 4 (genes listed for only part of it)
Step 1: GTP => Formamidopyrimidine nucleoside triphosphate. GTP + H2O <=> Formamidopyrimidine nucleoside triphosphate (R00428, EC 3.5.4.16). Catalysed by GTP cyclohydrolase IA: folE (ICJ55_05915).
Step 2: Formamidopyrimidine nucleoside triphosphate => 2,5-Diaminopyrimidine nucleoside triphosphate. Formamidopyrimidine nucleoside triphosphate + H2O <=> 2,5-Diaminopyrimidine nucleoside triphosphate + Formate (R05046, EC 3.5.4.16). Catalysed by GTP cyclohydrolase IA: folE.
Step 3: 2,5-Diaminopyrimidine nucleoside triphosphate <=> 2,5-Diamino-6-(5'-triphosphoryl-3',4'-trihydroxy-2'-oxopentyl)-amino-4-oxopyrimidine (R05048, EC 3.5.4.16). Catalysed by GTP cyclohydrolase IA: folE.
Step 4: 2,5-Diamino-6-(5'-triphosphoryl-3',4'-trihydroxy-2'-oxopentyl)-amino-4-oxopyrimidine => 7,8-Dihydroneopterin 3'-triphosphate. 7,8-Dihydroneopterin 3'-triphosphate + H2O <=> 2,5-Diamino-6-(5'-triphosphoryl-3',4'-trihydroxy-2'-oxopentyl)-amino-4-oxopyrimidine (R04639, EC 3.5.4.16). Catalysed by GTP cyclohydrolase IA: folE.
Step 5: 7,8-Dihydroneopterin 3'-triphosphate => Dihydroneopterin phosphate. 7,8-Dihydroneopterin 3'-triphosphate + H2O <=> Dihydroneopterin phosphate + Diphosphate (R04638, EC 3.6.1.67). Catalysed by dihydroneopterin triphosphate diphosphatase: nudB (ICJ55_04785).
Step 6: Dihydroneopterin phosphate => 7,8-Dihydroneopterin. Reaction R04621. No gene is listed for this step.
* Alternative to steps 5-6: 7,8-Dihydroneopterin 3'-triphosphate => 7,8-Dihydroneopterin. 7,8-Dihydroneopterin 3'-triphosphate + 3 H2O <=> 7,8-Dihydroneopterin + 3 Orthophosphate (R04620, EC 3.1.3.1). Catalysed by alkaline phosphatase: ICJ55_01445.
Step 7: 7,8-Dihydroneopterin => 6-(Hydroxymethyl)-7,8-dihydropterin. 7,8-Dihydroneopterin <=> Glycolaldehyde + 6-(Hydroxymethyl)-7,8-dihydropterin (R03504, EC 4.1.2.25). Catalysed by 7,8-dihydroneopterin aldolase/epimerase/oxygenase: folB (ICJ55_05955).
Step 8: 6-(Hydroxymethyl)-7,8-dihydropterin => 6-Hydroxymethyl-7,8-dihydropterin diphosphate. ATP + 6-(Hydroxymethyl)-7,8-dihydropterin <=> AMP + 6-Hydroxymethyl-7,8-dihydropterin diphosphate (R03503, EC 2.7.6.3). Catalysed by 2-amino-4-hydroxy-6-hydroxymethyldihydropteridine diphosphokinase: folK (ICJ55_05145).
Step 9: From the product of step 7: 6-(Hydroxymethyl)-7,8-dihydropterin => Dihydropteroate. 6-(Hydroxymethyl)-7,8-dihydropterin + 4-Aminobenzoate <=> Dihydropteroate + H2O (R03066, EC 2.5.1.15). Catalysed by dihydropteroate synthase: folP (ICJ55_03765).
Step 10: From the product of step 8: 6-Hydroxymethyl-7,8-dihydropterin diphosphate => Dihydropteroate. 6-Hydroxymethyl-7,8-dihydropterin diphosphate + 4-Aminobenzoate <=> Diphosphate + Dihydropteroate (R03067, EC 2.5.1.15). Catalysed by dihydropteroate synthase: folP.
Step 11: Dihydropteroate => Dihydrofolate. ATP + Dihydropteroate + L-Glutamate <=> ADP + Orthophosphate + Dihydrofolate (R02237, EC 6.3.2.12, 6.3.2.17). Catalysed by dihydrofolate synthase / folylpolyglutamate synthase: folC (ICJ55_07760).
Step 12: Dihydrofolate <=> Tetrahydrofolate. Tetrahydrofolate + NAD+ <=> Dihydrofolate + NADH + H+ (R00936, EC 1.5.1.3). Catalysed by dihydrofolate reductase: ICJ55_08895. Alternatively: Tetrahydrofolate + NADP+ <=> Dihydrofolate + NADPH + H+ (R00939, EC 1.5.1.3). Catalysed by dihydrofolate reductase: ICJ55_08895.

## Reaction sequence 5
Step 1: UMP <=> UDP. ATP + UMP <=> ADP + UDP (R00158, EC 2.7.4.22). Catalysed by uridylate kinase: pyrH (ICJ55_06610).
Step 2: UDP <=> UTP. ATP + UDP <=> ADP + UTP (R00156, EC 2.7.4.6). Catalysed by nucleoside-diphosphate kinase: ndk (ICJ55_09365).
Step 3: UTP => CTP. ATP + UTP + Ammonia <=> ADP + Orthophosphate + CTP (R00571, EC 6.3.4.2). Catalysed by CTP synthase: pyrG (ICJ55_00100). Alternatively: ATP + UTP + L-Glutamine + H2O <=> ADP + Orthophosphate + CTP + L-Glutamate (R00573, EC 6.3.4.2). Catalysed by CTP synthase: pyrG.
Step 4: CTP <=> CDP. ATP + CDP <=> ADP + CTP (R00570, EC 2.7.4.6). Catalysed by nucleoside-diphosphate kinase: ndk.

## Reaction sequence 6
Step 1: Pantothenate => D-4'-Phosphopantothenate. ATP + Pantothenate <=> ADP + D-4'-Phosphopantothenate (R03018, EC 2.7.1.33). Catalysed by type I pantothenate kinase: ICJ55_03105.
Step 2: D-4'-Phosphopantothenate => (R)-4'-Phosphopantothenoyl-L-cysteine. CTP + D-4'-Phosphopantothenate + L-Cysteine <=> CMP + Diphosphate + (R)-4'-Phosphopantothenoyl-L-cysteine (R04231, EC 6.3.2.5). Catalysed by phosphopantothenoylcysteine decarboxylase / phosphopantothenate---cysteine ligase: coaBC (ICJ55_03275).
Step 3: (R)-4'-Phosphopantothenoyl-L-cysteine => Pantetheine 4'-phosphate. (R)-4'-Phosphopantothenoyl-L-cysteine <=> Pantetheine 4'-phosphate + CO2 (R03269, EC 4.1.1.36). Catalysed by phosphopantothenoylcysteine decarboxylase / phosphopantothenate---cysteine ligase: coaBC.
Step 4: Pantetheine 4'-phosphate => Dephospho-CoA. ATP + Pantetheine 4'-phosphate <=> Diphosphate + Dephospho-CoA (R03035, EC 2.7.7.3). Catalysed by pantetheine-phosphate adenylyltransferase: coaD (ICJ55_05590).
Step 5: Dephospho-CoA => CoA. ATP + Dephospho-CoA <=> ADP + CoA (R00130, EC 2.7.1.24). Catalysed by dephospho-CoA kinase: coaE (ICJ55_08860).

## Reaction sequence 7
Step 1: GTP => (8S)-3',8-Cyclo-7,8-dihydroguanosine 5'-triphosphate. GTP + S-Adenosyl-L-methionine + Reduced acceptor <=> (8S)-3',8-Cyclo-7,8-dihydroguanosine 5'-triphosphate + 5'-Deoxyadenosine + L-Methionine + Acceptor (R09394, EC 4.1.99.22). Catalysed by GTP 3',8-cyclase: moaA (ICJ55_07795).
Step 2: (8S)-3',8-Cyclo-7,8-dihydroguanosine 5'-triphosphate => Precursor Z. (8S)-3',8-Cyclo-7,8-dihydroguanosine 5'-triphosphate + H2O <=> Precursor Z + Diphosphate (R11372, EC 4.6.1.17). Catalysed by cyclic pyranopterin monophosphate synthase: moaC (ICJ55_07790).
Step 3: Precursor Z => Molybdopterin. Precursor Z + 2 Thiocarboxy-[sulfur-carrier protein] <=> Molybdopterin + 2 Sulfur-carrier protein (R09395, EC 2.8.1.12). Catalysed by molybdopterin synthase catalytic subunit: moaE (ICJ55_07780).
Step 4: Molybdopterin => Adenylated molybdopterin. ATP + Molybdopterin <=> Diphosphate + Adenylated molybdopterin (R09726, EC 2.7.7.75). Catalysed by molybdopterin adenylyltransferase: mog (ICJ55_03085).
Step 5: Adenylated molybdopterin => Molybdoenzyme molybdenum cofactor. Adenylated molybdopterin + Molybdate <=> Molybdoenzyme molybdenum cofactor + AMP + H2O (R09735, EC 2.10.1.1). Catalysed by molybdopterin molybdotransferase: moeA (ICJ55_09435).

## Reaction sequence 8
Step 1: IMP => N6-(1,2-Dicarboxyethyl)-AMP. GTP + IMP + L-Aspartate <=> GDP + Orthophosphate + N6-(1,2-Dicarboxyethyl)-AMP (R01135, EC 6.3.4.4). Catalysed by adenylosuccinate synthase: purA (ICJ55_06080).
Step 2: N6-(1,2-Dicarboxyethyl)-AMP => AMP. N6-(1,2-Dicarboxyethyl)-AMP <=> Fumarate + AMP (R01083, EC 4.3.2.2). Catalysed by adenylosuccinate lyase: purB (ICJ55_06735).
Step 3: AMP => ADP. ATP + AMP <=> 2 ADP (R00127, EC 2.7.4.3). Catalysed by adenylate kinase: adk (ICJ55_10545).
Step 4: ADP => ATP. ATP + NDP <=> ADP + Nucleoside triphosphate (R00331, EC 2.7.4.6). Catalysed by nucleoside-diphosphate kinase: ndk.

## Reaction sequence 9
Step 1: Octanoyl-[acp] => [Lipoyl-carrier protein E2]-N6-octanoyl-L-lysine. Octanoyl-[acp] + Lipoyl-carrier protein E2 <=> [Lipoyl-carrier protein E2]-N6-octanoyl-L-lysine + Acyl-carrier protein (R12427, EC 2.3.1.181). Catalysed by lipoyl(octanoyl) transferase: lipB (ICJ55_02515).
Step 2: [Lipoyl-carrier protein E2]-N6-octanoyl-L-lysine => Enzyme N6-(dihydrolipoyl)lysine. [Lipoyl-carrier protein E2]-N6-octanoyl-L-lysine + [Fe-S] cluster scaffold protein carrying a [4Fe-4S]2+ cluster + 2 S-Adenosyl-L-methionine + 2 Reduced [2Fe-2S] ferredoxin + 8 H+ <=> Enzyme N6-(dihydrolipoyl)lysine + [Fe-S] cluster scaffold protein + 2 Hydrogen sulfide + 4 Fe2+ + 2 L-Methionine + 2 5'-Deoxyadenosine + 2 Oxidized [2Fe-2S] ferredoxin (R12423, EC 2.8.1.8). Catalysed by lipoyl synthase: lipA (ICJ55_02520).
Step 3: From the substrate of step 1: Octanoyl-[acp] => [Glycine cleavage system H]-N6-octanoyl-L-lysine. Octanoyl-[acp] + Glycine cleavage system H <=> [Glycine cleavage system H]-N6-octanoyl-L-lysine + Acyl-carrier protein (R12428, EC 2.3.1.181). Catalysed by lipoyl(octanoyl) transferase: lipB.
Step 4: [Glycine cleavage system H]-N6-octanoyl-L-lysine => Dihydrolipoylprotein. [Glycine cleavage system H]-N6-octanoyl-L-lysine + [Fe-S] cluster scaffold protein carrying a [4Fe-4S]2+ cluster + 2 S-Adenosyl-L-methionine + 2 Reduced [2Fe-2S] ferredoxin + 8 H+ <=> Dihydrolipoylprotein + [Fe-S] cluster scaffold protein + 2 Hydrogen sulfide + 4 Fe2+ + 2 L-Methionine + 2 5'-Deoxyadenosine + 2 Oxidized [2Fe-2S] ferredoxin (R12424, EC 2.8.1.8). Catalysed by lipoyl synthase: lipA.

## Reaction sequence 10 (genes listed for only part of it)
Step 1: GTP => 2,5-Diamino-6-(5-phospho-D-ribosylamino)pyrimidin-4(3H)-one. GTP + 4 H2O <=> Formate + 2,5-Diamino-6-(5-phospho-D-ribosylamino)pyrimidin-4(3H)-one + 2 Orthophosphate (R00425, EC 3.5.4.25). Catalysed by 3,4-dihydroxy 2-butanone 4-phosphate synthase / GTP cyclohydrolase II: ICJ55_09285.
Step 2: 2,5-Diamino-6-(5-phospho-D-ribosylamino)pyrimidin-4(3H)-one => 5-Amino-6-(5'-phosphoribosylamino)uracil. 2,5-Diamino-6-(5-phospho-D-ribosylamino)pyrimidin-4(3H)-one + H2O <=> 5-Amino-6-(5'-phosphoribosylamino)uracil + Ammonia (R03459, EC 3.5.4.26). Catalysed by diaminohydroxyphosphoribosylaminopyrimidine deaminase / 5-amino-6-(5-phosphoribosylamino)uracil reductase: ribD (ICJ55_09295).
Step 3: 5-Amino-6-(5'-phosphoribosylamino)uracil => 5-Amino-6-(5'-phospho-D-ribitylamino)uracil. 5-Amino-6-(5'-phospho-D-ribitylamino)uracil + NADP+ <=> 5-Amino-6-(5'-phosphoribosylamino)uracil + NADPH + H+ (R03458, EC 1.1.1.193). Catalysed by diaminohydroxyphosphoribosylaminopyrimidine deaminase / 5-amino-6-(5-phosphoribosylamino)uracil reductase: ribD.
Step 4: 5-Amino-6-(5'-phospho-D-ribitylamino)uracil => 5-Amino-6-(1-D-ribitylamino)uracil. Reaction R07280. No gene is listed for this step.
Step 5: New starting compound: D-Ribulose 5-phosphate => L-3,4-Dihydroxybutan-2-one 4-phosphate. D-Ribulose 5-phosphate <=> L-3,4-Dihydroxybutan-2-one 4-phosphate + Formate (R07281, EC 4.1.99.12). Catalysed by 3,4-dihydroxy 2-butanone 4-phosphate synthase / GTP cyclohydrolase II: ICJ55_09285.
Step 6: 5-Amino-6-(1-D-ribitylamino)uracil + L-3,4-Dihydroxybutan-2-one 4-phosphate => 6,7-Dimethyl-8-(D-ribityl)lumazine. 5-Amino-6-(1-D-ribitylamino)uracil + L-3,4-Dihydroxybutan-2-one 4-phosphate <=> 6,7-Dimethyl-8-(D-ribityl)lumazine + 2 H2O + Orthophosphate (R04457, EC 2.5.1.78). Catalysed by 6,7-dimethyl-8-ribityllumazine synthase: ICJ55_09280.
Step 7: 6,7-Dimethyl-8-(D-ribityl)lumazine => Riboflavin. 2 6,7-Dimethyl-8-(D-ribityl)lumazine <=> Riboflavin + 5-Amino-6-(1-D-ribitylamino)uracil (R00066, EC 2.5.1.9). Catalysed by riboflavin synthase: ribE (ICJ55_09290).
Step 8: Riboflavin => FMN. ATP + Riboflavin <=> ADP + FMN (R00549, EC 2.7.1.26). Catalysed by riboflavin kinase / FMN adenylyltransferase: ribF (ICJ55_01025).
Step 9: FMN => FAD. ATP + FMN <=> Diphosphate + FAD (R00161, EC 2.7.7.2). Catalysed by riboflavin kinase / FMN adenylyltransferase: ribF.

## Reaction sequence 11 (genes listed for only part of it)
Step 1: Malonyl-[acyl-carrier protein] => Malonyl-[acp] methyl ester. Reaction R09543. No gene is listed for this step.
Step 2: Malonyl-[acp] methyl ester => 3-Ketoglutaryl-[acp] methyl ester. Malonyl-[acp] methyl ester + Malonyl-[acyl-carrier protein] <=> 3-Ketoglutaryl-[acp] methyl ester + CO2 + Acyl-carrier protein (R10115, EC 2.3.1.41). Catalysed by 3-oxoacyl-[acyl-carrier-protein] synthase I: fabB (ICJ55_04905).
Step 3: 3-Ketoglutaryl-[acp] methyl ester => 3-Hydroxyglutaryl-[acp] methyl ester. 3-Ketoglutaryl-[acp] methyl ester + NADPH + H+ <=> 3-Hydroxyglutaryl-[acp] methyl ester + NADP+ (R10116, EC 1.1.1.100). Catalysed by 3-oxoacyl-[acyl-carrier protein] reductase: fabG (ICJ55_03410).
Step 4: 3-Hydroxyglutaryl-[acp] methyl ester => Enoylglutaryl-[acp] methyl ester. 3-Hydroxyglutaryl-[acp] methyl ester <=> Enoylglutaryl-[acp] methyl ester + H2O (R10117, EC 4.2.1.59). Catalysed by 3-hydroxyacyl-[acyl-carrier-protein] dehydratase: fabZ (ICJ55_08780).
Step 5: Enoylglutaryl-[acp] methyl ester => Glutaryl-[acp] methyl ester. Enoylglutaryl-[acp] methyl ester + NADPH + H+ <=> Glutaryl-[acp] methyl ester + NADP+ (R10118, EC 1.3.1.10). Catalysed by enoyl-[acyl-carrier protein] reductase I: ICJ55_08320.
Step 6: Glutaryl-[acp] methyl ester => 3-Ketopimeloyl-[acp] methyl ester. Glutaryl-[acp] methyl ester + Malonyl-[acyl-carrier protein] <=> 3-Ketopimeloyl-[acp] methyl ester + CO2 + Acyl-carrier protein (R10119, EC 2.3.1.41). Catalysed by 3-oxoacyl-[acyl-carrier-protein] synthase I: fabB.
Step 7: 3-Ketopimeloyl-[acp] methyl ester => 3-Hydroxypimeloyl-[acp] methyl ester. 3-Ketopimeloyl-[acp] methyl ester + NADPH + H+ <=> 3-Hydroxypimeloyl-[acp] methyl ester + NADP+ (R10120, EC 1.1.1.100). Catalysed by 3-oxoacyl-[acyl-carrier protein] reductase: fabG.
Step 8: 3-Hydroxypimeloyl-[acp] methyl ester => Enoylpimeloyl-[acp] methyl ester. 3-Hydroxypimeloyl-[acp] methyl ester <=> Enoylpimeloyl-[acp] methyl ester + H2O (R10121, EC 4.2.1.59). Catalysed by 3-hydroxyacyl-[acyl-carrier-protein] dehydratase: fabZ.
Step 9: Enoylpimeloyl-[acp] methyl ester => Pimeloyl-[acyl-carrier protein] methyl ester. Enoylpimeloyl-[acp] methyl ester + NADPH + H+ <=> Pimeloyl-[acyl-carrier protein] methyl ester + NADP+ (R10122, EC 1.3.1.10). Catalysed by enoyl-[acyl-carrier protein] reductase I: ICJ55_08320.
Step 10: Pimeloyl-[acyl-carrier protein] methyl ester => Pimeloyl-[acyl-carrier protein]. Reaction R09725. No gene is listed for this step.

## Reaction sequence 12 (genes listed for only part of it)
Step 1: L-Glutamine => Carbamoyl phosphate. Reaction R00575. No gene is listed for this step.
Step 2: Carbamoyl phosphate => N-Carbamoyl-L-aspartate. Reaction R01397. No gene is listed for this step.
Step 3: N-Carbamoyl-L-aspartate => (S)-Dihydroorotate. Reaction R01993. No gene is listed for this step.
Step 4: (S)-Dihydroorotate => Orotate. (S)-Dihydroorotate + Fumarate <=> Orotate + Succinate (R01867, EC 1.3.98.1). Catalysed by dihydroorotate dehydrogenase (fumarate): ICJ55_09750. Alternatively: (S)-Dihydroorotate + Quinone <=> Orotate + Hydroquinone (R01868, EC 1.3.5.2). Catalysed by dihydroorotate dehydrogenase: pyrD (ICJ55_06815).
Step 5: Orotate + 5-Phospho-alpha-D-ribose 1-diphosphate => Orotidine 5'-phosphate. Orotidine 5'-phosphate + Diphosphate <=> Orotate + 5-Phospho-alpha-D-ribose 1-diphosphate (R01870, EC 2.4.2.10). Catalysed by orotate phosphoribosyltransferase: pyrE (ICJ55_06640).
Step 6: Orotidine 5'-phosphate => UMP. Orotidine 5'-phosphate <=> UMP + CO2 (R00965, EC 4.1.1.23). Catalysed by orotidine-5'-phosphate decarboxylase: pyrF (ICJ55_07580).

## Reaction sequence 13 (genes listed for only part of it)
Step 1: Tetrahydrofolate => 5,10-Methylenetetrahydrofolate. 5,10-Methylenetetrahydrofolate + Glycine + H2O <=> Tetrahydrofolate + L-Serine (R00945, EC 2.1.2.1). Catalysed by glycine hydroxymethyltransferase: ICJ55_04915.
Step 2: 5,10-Methylenetetrahydrofolate <=> 5,10-Methenyltetrahydrofolate. 5,10-Methylenetetrahydrofolate + NADP+ <=> 5,10-Methenyltetrahydrofolate + NADPH (R01220, EC 1.5.1.5). Catalysed by methylenetetrahydrofolate dehydrogenase (NADP+) / methenyltetrahydrofolate cyclohydrolase: folD (ICJ55_06095).
Step 3: 5,10-Methenyltetrahydrofolate <=> 10-Formyltetrahydrofolate. 5,10-Methenyltetrahydrofolate + H2O <=> 10-Formyltetrahydrofolate + H+ (R01655, EC 3.5.4.9). Catalysed by methylenetetrahydrofolate dehydrogenase (NADP+) / methenyltetrahydrofolate cyclohydrolase: folD.
Step 4: 10-Formyltetrahydrofolate => Tetrahydrofolate. Reaction R00943. No gene is listed for this step.

## Reaction sequence 14
Step 1: L-Glutamate => gamma-L-Glutamyl-L-cysteine. ATP + L-Glutamate + L-Cysteine <=> ADP + Orthophosphate + gamma-L-Glutamyl-L-cysteine (R00894, EC 6.3.2.2). Catalysed by glutamate---cysteine ligase: gshAB (ICJ55_00920).
Step 2: gamma-L-Glutamyl-L-cysteine => Glutathione. ATP + gamma-L-Glutamyl-L-cysteine + Glycine <=> ADP + Orthophosphate + Glutathione (R00497, EC 6.3.2.3). Catalysed by glutamate---cysteine ligase / glutathione synthase: gshAB.

## Further reactions
* Uroporphyrinogen III => Precorrin 2. 2 S-Adenosyl-L-methionine + Uroporphyrinogen III <=> 2 S-Adenosyl-L-homocysteine + Precorrin 2 (R03194, EC 2.1.1.107). Catalysed by uroporphyrin-III C-methyltransferase: ICJ55_05865.
* Adenylyl-[sulfur-carrier protein] => Thiocarboxy-[sulfur-carrier protein]. [Enzyme]-S-sulfanylcysteine + Adenylyl-[sulfur-carrier protein] + Reduced acceptor <=> AMP + Thiocarboxy-[sulfur-carrier protein] + [Enzyme]-cysteine + Acceptor (R07461, EC 2.8.1.4). Catalysed by tRNA uracil 4-sulfurtransferase: thiI (ICJ55_06100).
* 4-Amino-2-methyl-5-(phosphooxymethyl)pyrimidine => 4-Amino-5-hydroxymethyl-2-methylpyrimidine diphosphate. ATP + 4-Amino-2-methyl-5-(phosphooxymethyl)pyrimidine <=> ADP + 4-Amino-5-hydroxymethyl-2-methylpyrimidine diphosphate (R04509, EC 2.7.4.7). Catalysed by hydroxymethylpyrimidine kinase / phosphomethylpyrimidine kinase / thiamine-phosphate diphosphorylase: thiE (ICJ55_04555).
* 4-Amino-5-hydroxymethyl-2-methylpyrimidine diphosphate + 2-(2-Carboxy-4-methylthiazol-5-yl)ethyl phosphate => Thiamin monophosphate. 4-Amino-5-hydroxymethyl-2-methylpyrimidine diphosphate + 2-(2-Carboxy-4-methylthiazol-5-yl)ethyl phosphate <=> Thiamin monophosphate + Diphosphate + CO2 (R10712, EC 2.5.1.3). Catalysed by hydroxymethylpyrimidine kinase / phosphomethylpyrimidine kinase / thiamine-phosphate diphosphorylase: thiE.
* Thiamin monophosphate => Thiamin diphosphate. ATP + Thiamin monophosphate <=> ADP + Thiamin diphosphate (R00617, EC 2.7.4.16). Catalysed by thiamine-monophosphate kinase: thiL (ICJ55_10030).
* Coproporphyrin III => Fe-coproporphyrin III. Fe-coproporphyrin III + 2 H+ <=> Coproporphyrin III + Fe2+ (R11329, EC 4.99.1.9). Catalysed by protoporphyrin/coproporphyrin ferrochelatase: hemH.
* D-Glucose 1-phosphate => UDP-glucose. UTP + D-Glucose 1-phosphate <=> Diphosphate + UDP-glucose (R00289, EC 2.7.7.9). Catalysed by UTP--glucose-1-phosphate uridylyltransferase: galU (ICJ55_08290).
* L-Gulonate => L-Gulono-1,4-lactone. L-Gulono-1,4-lactone + H2O <=> L-Gulonate (R02933, EC 3.1.1.17). Catalysed by gluconolactonase: ICJ55_01960.
* 2-Oxo-3-hydroxy-4-phosphobutanoate <=> O-Phospho-4-hydroxy-L-threonine. O-Phospho-4-hydroxy-L-threonine + 2-Oxoglutarate <=> 2-Oxo-3-hydroxy-4-phosphobutanoate + L-Glutamate (R05085, EC 2.6.1.52). Catalysed by phosphoserine aminotransferase: serC (ICJ55_08275).
* Thiamin monophosphate => Thiamine. Thiamin monophosphate + H2O <=> Thiamine + Orthophosphate (R02135, EC 3.1.3.1). Catalysed by alkaline phosphatase: ICJ55_01445.
* 7,8-Diaminononanoate => Dethiobiotin. ATP + 7,8-Diaminononanoate + CO2 <=> ADP + Orthophosphate + Dethiobiotin (R03182, EC 6.3.3.3). Catalysed by dethiobiotin synthetase: bioD (ICJ55_08020).
* L-Valine <=> 3-Methyl-2-oxobutanoic acid. L-Valine + 2-Oxoglutarate <=> 3-Methyl-2-oxobutanoic acid + L-Glutamate (R01214, EC 2.6.1.42). Catalysed by branched-chain amino acid aminotransferase: ICJ55_05240.
* 8-Amino-7-(carboxyamino)nonanoate => Dethiobiotin. 8-Amino-7-(carboxyamino)nonanoate + ATP <=> Dethiobiotin + ADP + Orthophosphate (R12934, EC 6.3.3.3). Catalysed by dethiobiotin synthetase: bioD.
* Chorismate => 4-Amino-4-deoxychorismate. Chorismate + L-Glutamine <=> 4-Amino-4-deoxychorismate + L-Glutamate (R01716, EC 2.6.1.85). Catalysed by para-aminobenzoate synthetase component II: ICJ55_10355; para-aminobenzoate synthetase component I: ICJ55_10345.
* 4-Amino-4-deoxychorismate => 4-Aminobenzoate. 4-Amino-4-deoxychorismate <=> 4-Aminobenzoate + Pyruvate (R05553, EC 4.1.3.38). Catalysed by 4-amino-4-deoxychorismate lyase: ICJ55_10340.
* Phylloquinone => Phylloquinol. Phylloquinone + NADH + H+ <=> Phylloquinol + NAD+ (R03816, EC 1.6.5.2). Catalysed by NAD(P)H dehydrogenase (quinone): ICJ55_03305.
* GTP => 7,8-Dihydroneopterin 3'-triphosphate. GTP + H2O <=> 7,8-Dihydroneopterin 3'-triphosphate + Formate (R00424, EC 3.5.4.16). Catalysed by GTP cyclohydrolase IA: folE.
* 4-Methyl-5-(2-phosphooxyethyl)thiazole + 4-Amino-5-hydroxymethyl-2-methylpyrimidine diphosphate => Thiamin monophosphate. 4-Amino-5-hydroxymethyl-2-methylpyrimidine diphosphate + 4-Methyl-5-(2-phosphooxyethyl)thiazole <=> Diphosphate + Thiamin monophosphate (R03223, EC 2.5.1.3). Catalysed by hydroxymethylpyrimidine kinase / phosphomethylpyrimidine kinase / thiamine-phosphate diphosphorylase: thiE.
* Menaquinone => Menaquinol. Menaquinone + H+ + NADH <=> Menaquinol + NAD+ (R02964, EC 1.6.5.2). Catalysed by NAD(P)H dehydrogenase (quinone): ICJ55_03305.
* NAD+ => NADP+. ATP + NAD+ <=> ADP + NADP+ (R00104, EC 2.7.1.23). Catalysed by NAD+ kinase: ICJ55_04930.
* Dihydrofolate <=> Folate. Dihydrofolate + NAD+ <=> Folate + NADH + H+ (R02235, EC 1.5.1.3). Catalysed by dihydrofolate reductase: ICJ55_08895.
* Folate => Tetrahydrofolate. Tetrahydrofolate + 2 NAD+ <=> Folate + 2 NADH + 2 H+ (R00937, EC 1.5.1.3). Catalysed by dihydrofolate reductase: ICJ55_08895.
* Tetrahydrofolate <=> THF-L-glutamate. ATP + Tetrahydrofolate + L-Glutamate <=> ADP + Orthophosphate + THF-L-glutamate (R00942, EC 6.3.2.17). Catalysed by dihydrofolate synthase / folylpolyglutamate synthase: folC.
* Folate => Tetrahydrofolate. Tetrahydrofolate + 2 NADP+ <=> Folate + 2 NADPH + 2 H+ (R00940, EC 1.5.1.3). Catalysed by dihydrofolate reductase: ICJ55_08895.
* Dihydrofolate <=> Folate. Dihydrofolate + NADP+ <=> Folate + NADPH + H+ (R02236, EC 1.5.1.3). Catalysed by dihydrofolate reductase: ICJ55_08895.
* Thiamine => 5-(2-Hydroxyethyl)-4-methylthiazole + 4-Amino-5-hydroxymethyl-2-methylpyrimidine. Thiamine + H2O <=> 4-Amino-5-hydroxymethyl-2-methylpyrimidine + 5-(2-Hydroxyethyl)-4-methylthiazole + H+ (R02133, EC 3.5.99.2). Catalysed by thiaminase (transcriptional activator TenA): tenA (ICJ55_03445).
* 4-Amino-5-hydroxymethyl-2-methylpyrimidine => 4-Amino-2-methyl-5-(phosphooxymethyl)pyrimidine. ATP + 4-Amino-5-hydroxymethyl-2-methylpyrimidine <=> ADP + 4-Amino-2-methyl-5-(phosphooxymethyl)pyrimidine (R03471, EC 2.7.1.49). Catalysed by hydroxymethylpyrimidine kinase / phosphomethylpyrimidine kinase / thiamine-phosphate diphosphorylase: thiE.
* 5-(2-Hydroxyethyl)-4-methylthiazole => 4-Methyl-5-(2-phosphooxyethyl)thiazole. ATP + 5-(2-Hydroxyethyl)-4-methylthiazole <=> ADP + 4-Methyl-5-(2-phosphooxyethyl)thiazole (R04448, EC 2.7.1.50). Catalysed by hydroxyethylthiazole kinase: thiM (ICJ55_04605).
* Enzyme N6-(dihydrolipoyl)lysine <=> Enzyme N6-(lipoyl)lysine. Enzyme N6-(dihydrolipoyl)lysine + NAD+ <=> Enzyme N6-(lipoyl)lysine + NADH + H+ (R07618, EC 1.8.1.4). Catalysed by dihydrolipoyl dehydrogenase: lpdA (ICJ55_06830).
* Pyridoxal <=> Pyridoxal phosphate. ATP + Pyridoxal <=> ADP + Pyridoxal phosphate (R00174, EC 2.7.1.35). Catalysed by pyridoxine kinase: pdxY (ICJ55_03135).
* L-Methionine => S-Adenosyl-L-methionine. Orthophosphate + Diphosphate + S-Adenosyl-L-methionine <=> ATP + L-Methionine + H2O (R00177, EC 2.5.1.6). Catalysed by S-adenosylmethionine synthetase: metK (ICJ55_09885).
* Pyridoxine <=> Pyridoxine phosphate. ATP + Pyridoxine <=> ADP + Pyridoxine phosphate (R01909, EC 2.7.1.35). Catalysed by pyridoxine kinase: pdxY.
* L-Cysteine => [Enzyme]-S-sulfanylcysteine. [Enzyme]-cysteine + L-Cysteine <=> [Enzyme]-S-sulfanylcysteine + L-Alanine (R07460, EC 2.8.1.7). Catalysed by cysteine desulfurase: ICJ55_08960.
* 7,8-Dihydrobiopterin => Tetrahydrobiopterin. Tetrahydrobiopterin + NADP+ <=> 7,8-Dihydrobiopterin + NADPH + H+ (R11765, EC 1.5.1.3). Catalysed by dihydrofolate reductase: ICJ55_08895.
* THF-polyglutamate <=> THF-polyglutamate. ATP + THF-polyglutamate(n) + L-Glutamate <=> ADP + Orthophosphate + THF-polyglutamate(n+1) (R04241, EC 6.3.2.17). Catalysed by dihydrofolate synthase / folylpolyglutamate synthase: folC.

This pathway is Biosynthesis of cofactors - Mannheimia bovis.
KEGG pathway mbos01240
Class: Pathway map

## Modules complete in this genome
* Tetrahydrofolate biosynthesis, GTP => THF (M00126)
* Adenine ribonucleotide biosynthesis, IMP => ADP,ATP (M00049)
* Pyrimidine ribonucleotide biosynthesis, UMP => UDP/UTP,CDP/CTP (M00052)
* Menaquinone biosynthesis, chorismate (+ polyprenyl-PP) => menaquinol (M00116)
* Ubiquinone biosynthesis, prokaryotes, chorismate (+ polyprenyl-PP) => ubiquinol (M00117)
* Coenzyme A biosynthesis, pantothenate => CoA (M00120)
* Heme biosynthesis, plants and bacteria, glutamate => heme (M00121)
* Lipoic acid biosynthesis, plants and bacteria, octanoyl-ACP => dihydrolipoyl-E2/H (M00881)
* Molybdenum cofactor biosynthesis, GTP => molybdenum cofactor (M00880)
